Biosynthesis of secondary metabolites - Bartonella henselae BM1374163 (part 2 of 2)
KEGG pathway bhn01110
Organism: Bartonella henselae BM1374163 (Prokaryotes > Bacteria > Alphaproteobacteria > Bartonella)
Genes are placed on KEGG's reference pathway by orthology. The organism may not use every step.
Only part of this genome's gene assignments is listed here.

[Further reactions]
- Malonyl-CoA <=> Dodecanoyl-[acyl-carrier protein]. Malonyl-CoA + Acetyl-CoA <=> Dodecanoyl-[acyl-carrier protein] (R11671). Catalysed by 3-oxoacyl-[acyl-carrier protein] reductase: fabG (PRJBM_00543); enoyl-[acyl-carrier protein] reductase I: fabI1 (PRJBM_00129), fabI2 (PRJBM_00437); [acyl-carrier-protein] S-malonyltransferase: fabD.
- L-Aspartate <=> Oxaloacetate. L-Aspartate + 2-Oxoglutarate <=> Oxaloacetate + L-Glutamate (R00355, EC 2.6.1.1). Catalysed by aspartate aminotransferase: aatA.
- Pyruvate <=> Phosphoenolpyruvate. ATP + Pyruvate <=> ADP + Phosphoenolpyruvate (R00200, EC 2.7.1.40). Catalysed by pyruvate kinase: pykA_2 (PRJBM_01487).
- Pyruvate <=> Acetyl-CoA. Pyruvate + CoA + NAD+ <=> Acetyl-CoA + CO2 + NADH + H+ (R00209, EC 1.2.1.104). Catalysed by pyruvate dehydrogenase E1 component subunit alpha: pdhA (PRJBM_00586); pyruvate dehydrogenase E1 component subunit beta: pdhB (PRJBM_00587); dihydrolipoyl dehydrogenase: pdhD1, pdhD2; pyruvate dehydrogenase E2 component (dihydrolipoyllysine-residue acetyltransferase): pdhC (PRJBM_00588).
- L-Tyrosine <=> 3-(4-Hydroxyphenyl)pyruvate. L-Tyrosine + 2-Oxoglutarate <=> 3-(4-Hydroxyphenyl)pyruvate + L-Glutamate (R00734, EC 2.6.1.1). Catalysed by aspartate aminotransferase: aatA.
- Dimethylallyl diphosphate <=> tRNA containing 6-isopentenyladenosine. Dimethylallyl diphosphate + tRNA adenine <=> Diphosphate + tRNA containing 6-isopentenyladenosine (R01122, EC 2.5.1.75). Catalysed by tRNA dimethylallyltransferase: miaA (PRJBM_01056).
- Dimethylallyl diphosphate <=> 1-Hydroxy-2-methyl-2-butenyl 4-diphosphate. Dimethylallyl diphosphate + 2 Oxidized ferredoxin + H2O <=> 1-Hydroxy-2-methyl-2-butenyl 4-diphosphate + 2 Reduced ferredoxin + 2 H+ (R08210, EC 1.17.7.4). Catalysed by 4-hydroxy-3-methylbut-2-en-1-yl diphosphate reductase: ispH.
- 2-Oxoglutarate <=> Succinyl-CoA. 2-Oxoglutarate + CoA + NAD+ <=> Succinyl-CoA + CO2 + NADH + H+ (R08549, EC 1.2.1.105). Catalysed by 2-oxoglutarate dehydrogenase E1 component: sucA (PRJBM_01641); dihydrolipoyl dehydrogenase: pdhD1, pdhD2; 2-oxoglutarate dehydrogenase E2 component (dihydrolipoamide succinyltransferase): sucB (PRJBM_01640).
- L-Glutamate <=> L-Glutamyl 5-phosphate. ATP + L-Glutamate <=> ADP + L-Glutamyl 5-phosphate (R00239, EC 2.7.2.11). Catalysed by glutamate 5-kinase: proB (PRJBM_00167).
- L-Glutamate <=> N-Acetyl-L-glutamate. Acetyl-CoA + L-Glutamate <=> CoA + N-Acetyl-L-glutamate (R00259, EC 2.3.1.1). Catalysed by glutamate N-acetyltransferase / amino-acid N-acetyltransferase: argJ (PRJBM_00212).
- N-Acetyl-L-glutamate <=> N-Acetyl-L-glutamate 5-phosphate. ATP + N-Acetyl-L-glutamate <=> ADP + N-Acetyl-L-glutamate 5-phosphate (R02649, EC 2.7.2.8). Catalysed by acetylglutamate kinase: argB (PRJBM_00068).
- Heme <=> Heme O. Heme + H2O + trans,trans-Farnesyl diphosphate <=> Heme O + Diphosphate (R07411, EC 2.5.1.141). Catalysed by heme o synthase: cyoE (PRJBM_00446).
- 3-Phospho-D-glycerate <=> 3-Phospho-D-glyceroyl phosphate. ATP + 3-Phospho-D-glycerate <=> ADP + 3-Phospho-D-glyceroyl phosphate (R01512, EC 2.7.2.3). Catalysed by phosphoglycerate kinase: pgk (PRJBM_01481).
- L-Serine <=> Pyruvate. L-Serine <=> Pyruvate + Ammonia (R00220, EC 4.3.1.17, 4.3.1.19). Catalysed by L-serine dehydratase: sdaA (PRJBM_00626); threonine dehydratase: ilvA (PRJBM_01041).
- O-Phospho-L-serine <=> 3-Phosphonooxypyruvate. O-Phospho-L-serine + 2-Oxoglutarate <=> 3-Phosphonooxypyruvate + L-Glutamate (R04173, EC 2.6.1.52). Catalysed by phosphoserine aminotransferase: serC (PRJBM_00383).
- 2-Oxo-5-methylthiopentanoic acid <=> Homomethionine. 2-Oxo-5-methylthiopentanoic acid + L-Amino acid <=> Homomethionine + 2-Oxo acid (R08622, EC 2.6.1.-). Catalysed by branched-chain amino acid aminotransferase: ilvE.
- 2-Phospho-D-glycerate <=> Phosphoenolpyruvate. 2-Phospho-D-glycerate <=> Phosphoenolpyruvate + H2O (R00658, EC 4.2.1.11). Catalysed by enolase 1/2/3: eno (PRJBM_00582).
- 2-Phospho-D-glycerate <=> 3-Phospho-D-glycerate (R01518, EC 5.4.2.11). Catalysed by 2,3-bisphosphoglycerate-dependent phosphoglycerate mutase: gpmA (PRJBM_01206).
- Ammonia <=> L-Glutamine. L-Glutamine + H2O <=> L-Glutamate + Ammonia (R00256, EC 3.5.1.2, 6.3.5.5). Catalysed by carbamoyl-phosphate synthase large subunit: carB; carbamoyl-phosphate synthase small subunit: carA; phosphoribosylformylglycinamidine synthase subunit PurQ / glutaminase: purQ (PRJBM_00943).
- L-Proline <=> (S)-1-Pyrroline-5-carboxylate. L-Proline + NAD+ <=> (S)-1-Pyrroline-5-carboxylate + NADH + H+ (R01248, EC 1.5.1.2). Catalysed by pyrroline-5-carboxylate reductase: proC (PRJBM_01196).
- L-Proline <=> (S)-1-Pyrroline-5-carboxylate. L-Proline + NADP+ <=> (S)-1-Pyrroline-5-carboxylate + NADPH + H+ (R01251, EC 1.5.1.2). Catalysed by pyrroline-5-carboxylate reductase: proC.
- Links D-Glyceraldehyde and D-Glycerate. D-Glyceraldehyde + NAD+ + H2O <=> D-Glycerate + NADH + H+ (R01752, EC 1.2.1.3). Catalysed by aldehyde dehydrogenase (NAD+): aldA.
- CDP-diacylglycerol <=> Phosphatidylserine. CDP-diacylglycerol + L-Serine <=> CMP + Phosphatidylserine (R01800, EC 2.7.8.8). Catalysed by CDP-diacylglycerol---serine O-phosphatidyltransferase: pssA (PRJBM_00531).
- Phosphatidylserine <=> Phosphatidylethanolamine. Phosphatidylserine <=> Phosphatidylethanolamine + CO2 (R02055, EC 4.1.1.65). Catalysed by phosphatidylserine decarboxylase: psdA (PRJBM_00530).
- Phosphatidate <=> CDP-diacylglycerol. CTP + Phosphatidate <=> Diphosphate + CDP-diacylglycerol (R01799, EC 2.7.7.41). Catalysed by phosphatidate cytidylyltransferase: cdsA1 (PRJBM_00639).
- CDP-diacylglycerol <=> Phosphatidylcholine. CDP-diacylglycerol + Choline <=> CMP + Phosphatidylcholine (R05794, EC 2.7.8.24). Catalysed by phosphatidylcholine synthase: pcsA (PRJBM_00839).
- Phosphatidate <=> 1-Acyl-sn-glycerol 3-phosphate. Phosphatidate + CoA <=> 1-Acyl-sn-glycerol 3-phosphate + Acyl-CoA (R02241, EC 2.3.1.51). Catalysed by 1-acyl-sn-glycerol-3-phosphate acyltransferase: plsC (PRJBM_01617).
- ADP <=> ATP. ATP + NDP <=> ADP + Nucleoside triphosphate (R00331, EC 2.7.4.6). Catalysed by nucleoside-diphosphate kinase: ndk (PRJBM_00561).
- L-Glutamate 5-semialdehyde <=> L-Glutamyl 5-phosphate. L-Glutamate 5-semialdehyde + Orthophosphate + NADP+ <=> L-Glutamyl 5-phosphate + NADPH + H+ (R03313, EC 1.2.1.41). Catalysed by glutamate-5-semialdehyde dehydrogenase: proA (PRJBM_00168).
- N-Acetyl-L-glutamate 5-semialdehyde <=> N-Acetyl-L-glutamate 5-phosphate. N-Acetyl-L-glutamate 5-semialdehyde + Orthophosphate + NADP+ <=> N-Acetyl-L-glutamate 5-phosphate + NADPH + H+ (R03443, EC 1.2.1.38). Catalysed by N-acetyl-gamma-glutamyl-phosphate reductase: argC (PRJBM_00742).
- sn-Glycerol 3-phosphate <=> Glycerone phosphate. sn-Glycerol 3-phosphate + NAD+ <=> Glycerone phosphate + NADH + H+ (R00842, EC 1.1.1.94). Catalysed by glycerol-3-phosphate dehydrogenase (NAD(P)+): gpsA (PRJBM_00128).
- sn-Glycerol 3-phosphate <=> Glycerone phosphate. sn-Glycerol 3-phosphate + NADP+ <=> Glycerone phosphate + NADPH + H+ (R00844, EC 1.1.1.94). Catalysed by glycerol-3-phosphate dehydrogenase (NAD(P)+): gpsA.
- sn-Glycerol 3-phosphate <=> Glycerone phosphate. sn-Glycerol 3-phosphate + FAD <=> Glycerone phosphate + FADH2 (R00848, EC 1.1.5.3). Catalysed by glycerol-3-phosphate dehydrogenase: glpD (PRJBM_00789).
- sn-Glycerol 3-phosphate <=> 1-Acyl-sn-glycerol 3-phosphate. Acyl phosphate + sn-Glycerol 3-phosphate <=> 1-Acyl-sn-glycerol 3-phosphate + Orthophosphate (R12241, EC 2.3.1.275). Catalysed by acyl phosphate:glycerol-3-phosphate acyltransferase: PRJBM_00802.
- D-Ribulose 5-phosphate <=> D-Xylulose 5-phosphate (R01529, EC 5.1.3.1). Catalysed by ribulose-phosphate 3-epimerase: rpe (PRJBM_00938).
- 2-Polyprenyl-6-methoxyphenol <=> 2-Polyprenyl-6-methoxy-1,4-benzoquinone. 2-Polyprenyl-6-methoxyphenol + Oxygen <=> 2-Polyprenyl-6-methoxy-1,4-benzoquinone + H2O (R08773, EC 1.14.13.-). Catalysed by 2-octaprenyl-6-methoxyphenol hydroxylase: PRJBM_01537.
- 2-Polyprenyl-6-methoxy-1,4-benzoquinone <=> 2-Polyprenyl-3-methyl-6-methoxy-1,4-benzoquinone. 2-Polyprenyl-6-methoxy-1,4-benzoquinone + S-Adenosyl-L-methionine <=> 2-Polyprenyl-3-methyl-6-methoxy-1,4-benzoquinone + S-Adenosyl-L-homocysteine (R08774). Catalysed by demethylmenaquinone methyltransferase / 2-methoxy-6-polyprenyl-1,4-benzoquinol methylase: ubiE.
- D-Fructose 1,6-bisphosphate <=> Glycerone phosphate + D-Glyceraldehyde 3-phosphate (R01068, EC 4.1.2.13). Catalysed by fructose-bisphosphate aldolase, class I: fbaB_3 (PRJBM_01480).
- D-Glyceraldehyde 3-phosphate <=> Glycerone phosphate (R01015, EC 5.3.1.1). Catalysed by triosephosphate isomerase (TIM): tpiA (PRJBM_00578).
- D-Glyceraldehyde 3-phosphate <=> 3-Phospho-D-glyceroyl phosphate. D-Glyceraldehyde 3-phosphate + Orthophosphate + NAD+ <=> 3-Phospho-D-glyceroyl phosphate + NADH + H+ (R01061, EC 1.2.1.12). Catalysed by glyceraldehyde 3-phosphate dehydrogenase (phosphorylating): gap (PRJBM_01482).
- D-Glyceraldehyde 3-phosphate + D-Fructose 6-phosphate <=> D-Erythrose 4-phosphate + D-Xylulose 5-phosphate. D-Fructose 6-phosphate + D-Glyceraldehyde 3-phosphate <=> D-Erythrose 4-phosphate + D-Xylulose 5-phosphate (R01067, EC 2.2.1.1). Catalysed by transketolase: tktA (PRJBM_01483).
- D-Glyceraldehyde 3-phosphate + Sedoheptulose 7-phosphate <=> D-Xylulose 5-phosphate + D-Ribose 5-phosphate. Sedoheptulose 7-phosphate + D-Glyceraldehyde 3-phosphate <=> D-Ribose 5-phosphate + D-Xylulose 5-phosphate (R01641, EC 2.2.1.1). Catalysed by transketolase: tktA.
- D-Ribose 5-phosphate <=> 5-Phospho-alpha-D-ribose 1-diphosphate. ATP + D-Ribose 5-phosphate <=> AMP + 5-Phospho-alpha-D-ribose 1-diphosphate (R01049, EC 2.7.6.1). Catalysed by ribose-phosphate pyrophosphokinase: prsA (PRJBM_01142).
- D-Ribose 5-phosphate <=> D-Ribulose 5-phosphate (R01056, EC 5.3.1.6). Catalysed by ribose 5-phosphate isomerase A: rpiA (PRJBM_00654).
- D-Glyceraldehyde 3-phosphate + Sedoheptulose 7-phosphate <=> D-Erythrose 4-phosphate + D-Fructose 6-phosphate. Sedoheptulose 7-phosphate + D-Glyceraldehyde 3-phosphate <=> D-Erythrose 4-phosphate + D-Fructose 6-phosphate (R08575, EC 2.2.1.2). Catalysed by transaldolase: talC (PRJBM_01521).
- D-Fructose 6-phosphate <=> D-Fructose 1,6-bisphosphate. D-Fructose 1,6-bisphosphate + H2O <=> D-Fructose 6-phosphate + Orthophosphate (R00762, EC 3.1.3.11). Catalysed by fructose-1,6-bisphosphatase II / sedoheptulose-1,7-bisphosphatase: glpX (PRJBM_00971).
- 2-Oxoadipate <=> Glutaryl-CoA. 2-Oxoadipate + CoA + NAD+ <=> Glutaryl-CoA + CO2 + NADH + H+ (R01933, EC 1.2.1.-). Catalysed by dihydrolipoyl dehydrogenase: pdhD1, pdhD2; 2-oxoglutarate dehydrogenase E2 component (dihydrolipoamide succinyltransferase): sucB.
- Prephenate <=> 3-(4-Hydroxyphenyl)pyruvate. Prephenate + NAD+ <=> 3-(4-Hydroxyphenyl)pyruvate + CO2 + NADH + H+ (R01728, EC 1.3.1.12). Catalysed by cyclohexadieny/prephenate dehydrogenase: tyrC.
- Isocitrate <=> Oxalosuccinate. Isocitrate + NADP+ <=> Oxalosuccinate + NADPH + H+ (R01899, EC 1.1.1.42). Catalysed by isocitrate dehydrogenase: icdA (PRJBM_00974).
- Oxalosuccinate <=> 2-Oxoglutarate. Oxalosuccinate <=> 2-Oxoglutarate + CO2 (R00268, EC 1.1.1.42). Catalysed by isocitrate dehydrogenase: icdA.
- (S)-Malate <=> Fumarate. (S)-Malate <=> Fumarate + H2O (R01082, EC 4.2.1.2). Catalysed by fumarate hydratase, class II: fumC (PRJBM_01338).
- D-Glucose 1-phosphate <=> alpha-D-Glucose 6-phosphate (R00959, EC 5.4.2.2). Catalysed by phosphoglucomutase: pgm (PRJBM_01340).
- alpha-D-Glucose 6-phosphate <=> beta-D-Glucose 6-phosphate (R02739, EC 5.3.1.9). Catalysed by glucose-6-phosphate isomerase: pgi (PRJBM_00141).
- beta-D-Glucose 6-phosphate <=> D-Glucono-1,5-lactone 6-phosphate. beta-D-Glucose 6-phosphate + NADP+ <=> D-Glucono-1,5-lactone 6-phosphate + NADPH + H+ (R02736, EC 1.1.1.363, 1.1.1.49). Catalysed by glucose-6-phosphate 1-dehydrogenase: zwf (PRJBM_00396).
- D-Glucono-1,5-lactone 6-phosphate <=> 6-Phospho-D-gluconate. D-Glucono-1,5-lactone 6-phosphate + H2O <=> 6-Phospho-D-gluconate (R02035, EC 3.1.1.31). Catalysed by 6-phosphogluconolactonase: pgl (PRJBM_00397).
- beta-D-Glucose 6-phosphate <=> D-Glucono-1,5-lactone 6-phosphate. beta-D-Glucose 6-phosphate + NAD+ <=> D-Glucono-1,5-lactone 6-phosphate + NADH + H+ (R10907, EC 1.1.1.363). Catalysed by glucose-6-phosphate 1-dehydrogenase: zwf.
- alpha-D-Glucose 6-phosphate <=> beta-D-Fructose 6-phosphate (R02740, EC 5.3.1.9). Catalysed by glucose-6-phosphate isomerase: pgi.
- alpha-D-Glucose 6-phosphate <=> D-Fructose 6-phosphate (R13199, EC 5.3.1.9). Catalysed by glucose-6-phosphate isomerase: pgi.
- D-Glucose 1-phosphate <=> D-Glucose 6-phosphate (R08639, EC 5.4.2.2). Catalysed by phosphoglucomutase: pgm.
- D-Glucose 6-phosphate <=> D-Fructose 6-phosphate (R00771, EC 5.3.1.9). Catalysed by glucose-6-phosphate isomerase: pgi.
- Succinate <=> Succinyl-CoA. ATP + Succinate + CoA <=> ADP + Orthophosphate + Succinyl-CoA (R00405, EC 6.2.1.5). Catalysed by succinyl-CoA synthetase alpha subunit: sucD (PRJBM_01642); succinyl-CoA synthetase beta subunit: sucC (PRJBM_01643).
- Succinate <=> Fumarate. Quinone + Succinate <=> Hydroquinone + Fumarate (R02164, EC 1.3.5.1). Catalysed by succinate dehydrogenase flavoprotein subunit: sdhA (PRJBM_01564); succinate dehydrogenase iron-sulfur subunit: sdhB (PRJBM_01563); succinate dehydrogenase cytochrome b subunit: sdhC (PRJBM_01566); succinate dehydrogenase membrane anchor subunit: sdhD (PRJBM_01565).
- L-Threonine <=> 2-Oxobutanoate. L-Threonine <=> 2-Oxobutanoate + Ammonia (R00996, EC 4.3.1.19). Catalysed by threonine dehydratase: ilvA.
- Aminofructose 6-phosphate <=> Iminoerythrose 4-phosphate. Aminofructose 6-phosphate + D-Ribose 5-phosphate <=> Iminoerythrose 4-phosphate + Sedoheptulose 7-phosphate (R06590, EC 2.2.1.1). Catalysed by transketolase: tktA.
- AMP <=> ADP. ATP + AMP <=> 2 ADP (R00127, EC 2.7.4.3). Catalysed by adenylate kinase: adk (PRJBM_00998).
- IMP <=> 1-(5'-Phosphoribosyl)-5-formamido-4-imidazolecarboxamide. IMP + H2O <=> 1-(5'-Phosphoribosyl)-5-formamido-4-imidazolecarboxamide (R01127, EC 3.5.4.10). Catalysed by phosphoribosylaminoimidazolecarboxamide formyltransferase / IMP cyclohydrolase: purH (PRJBM_01581).
- IMP <=> Xanthosine 5'-phosphate. IMP + NAD+ + H2O <=> Xanthosine 5'-phosphate + NADH + H+ (R01130, EC 1.1.1.205). Catalysed by IMP dehydrogenase: guaB (PRJBM_00190).
- L-Asparagine <=> L-Aspartate. L-Asparagine + H2O <=> L-Aspartate + Ammonia (R00485, EC 3.5.1.1). Catalysed by L-asparaginase: ansA (PRJBM_00217).
- 5-Phosphoribosylamine <=> 5-Phospho-alpha-D-ribose 1-diphosphate. 5-Phosphoribosylamine + Diphosphate + L-Glutamate <=> L-Glutamine + 5-Phospho-alpha-D-ribose 1-diphosphate + H2O (R01072, EC 2.4.2.14). Catalysed by amidophosphoribosyltransferase: purF (PRJBM_00533).
- L-Leucine <=> 4-Methyl-2-oxopentanoate. L-Leucine + 2-Oxoglutarate <=> 4-Methyl-2-oxopentanoate + L-Glutamate (R01090, EC 2.6.1.42). Catalysed by branched-chain amino acid aminotransferase: ilvE.
- Apo-[acyl-carrier protein] <=> Acyl-carrier protein. CoA + Apo-[acyl-carrier protein] <=> Adenosine 3',5'-bisphosphate + Acyl-carrier protein (R01625, EC 2.7.8.7). Catalysed by holo-[acyl-carrier protein] synthase: acpS (PRJBM_00516).
- N-Acetylornithine <=> N-Acetyl-L-glutamate 5-semialdehyde. N-Acetylornithine + 2-Oxoglutarate <=> N-Acetyl-L-glutamate 5-semialdehyde + L-Glutamate (R02283, EC 2.6.1.11). Catalysed by acetylornithine/N-succinyldiaminopimelate aminotransferase: argD (PRJBM_00108).
- 5-Phosphoribosylamine <=> 5'-Phosphoribosylglycinamide. ATP + 5-Phosphoribosylamine + Glycine <=> ADP + Orthophosphate + 5'-Phosphoribosylglycinamide (R04144, EC 6.3.4.13). Catalysed by phosphoribosylamine---glycine ligase: purD (PRJBM_00433).
- 5'-Phosphoribosylglycinamide <=> 5'-Phosphoribosyl-N-formylglycinamide. 10-Formyltetrahydrofolate + 5'-Phosphoribosylglycinamide <=> Tetrahydrofolate + 5'-Phosphoribosyl-N-formylglycinamide (R04325, EC 2.1.2.2). Catalysed by phosphoribosylglycinamide formyltransferase 1: purN (PRJBM_00928).
- 5'-Phosphoribosyl-N-formylglycinamide <=> 2-(Formamido)-N1-(5'-phosphoribosyl)acetamidine. ATP + 5'-Phosphoribosyl-N-formylglycinamide + L-Glutamine + H2O <=> ADP + Orthophosphate + 2-(Formamido)-N1-(5'-phosphoribosyl)acetamidine + L-Glutamate (R04463, EC 6.3.5.3). Catalysed by phosphoribosylformylglycinamidine synthase subunit PurS: purS (PRJBM_00942); phosphoribosylformylglycinamidine synthase subunit PurQ / glutaminase: purQ; phosphoribosylformylglycinamidine synthase subunit PurL: purL (PRJBM_00944).
- 2-(Formamido)-N1-(5'-phosphoribosyl)acetamidine <=> Aminoimidazole ribotide. ATP + 2-(Formamido)-N1-(5'-phosphoribosyl)acetamidine <=> ADP + Orthophosphate + Aminoimidazole ribotide (R04208, EC 6.3.3.1). Catalysed by phosphoribosylformylglycinamidine cyclo-ligase: purM (PRJBM_00927).
- Aminoimidazole ribotide <=> 5-Carboxyamino-1-(5-phospho-D-ribosyl)imidazole. ATP + Aminoimidazole ribotide + HCO3- <=> ADP + Orthophosphate + 5-Carboxyamino-1-(5-phospho-D-ribosyl)imidazole (R07404, EC 6.3.4.18). Catalysed by 5-(carboxyamino)imidazole ribonucleotide synthase: purK (PRJBM_01404).
- 5-Carboxyamino-1-(5-phospho-D-ribosyl)imidazole <=> 1-(5-Phospho-D-ribosyl)-5-amino-4-imidazolecarboxylate (R07405, EC 5.4.99.18). Catalysed by 5-(carboxyamino)imidazole ribonucleotide mutase: purE (PRJBM_01402).
- 1-(5-Phospho-D-ribosyl)-5-amino-4-imidazolecarboxylate <=> 1-(5'-Phosphoribosyl)-5-amino-4-(N-succinocarboxamide)-imidazole. ATP + 1-(5-Phospho-D-ribosyl)-5-amino-4-imidazolecarboxylate + L-Aspartate <=> ADP + Orthophosphate + 1-(5'-Phosphoribosyl)-5-amino-4-(N-succinocarboxamide)-imidazole (R04591, EC 6.3.2.6). Catalysed by phosphoribosylaminoimidazole-succinocarboxamide synthase: purC (PRJBM_00941).
- 1-(5'-Phosphoribosyl)-5-amino-4-(N-succinocarboxamide)-imidazole <=> 1-(5'-Phosphoribosyl)-5-amino-4-imidazolecarboxamide. 1-(5'-Phosphoribosyl)-5-amino-4-(N-succinocarboxamide)-imidazole <=> Fumarate + 1-(5'-Phosphoribosyl)-5-amino-4-imidazolecarboxamide (R04559, EC 4.3.2.2). Catalysed by adenylosuccinate lyase: purB (PRJBM_00939).
- 1-(5'-Phosphoribosyl)-5-amino-4-imidazolecarboxamide <=> 1-(5'-Phosphoribosyl)-5-formamido-4-imidazolecarboxamide. 10-Formyltetrahydrofolate + 1-(5'-Phosphoribosyl)-5-amino-4-imidazolecarboxamide <=> Tetrahydrofolate + 1-(5'-Phosphoribosyl)-5-formamido-4-imidazolecarboxamide (R04560, EC 2.1.2.3). Catalysed by phosphoribosylaminoimidazolecarboxamide formyltransferase / IMP cyclohydrolase: purH.
- 2-Octaprenyl-6-methoxy-1,4-benzoquinone <=> 2-Octaprenyl-3-methyl-6-methoxy-1,4-benzoquinone. 2-Octaprenyl-6-methoxy-1,4-benzoquinone + S-Adenosyl-L-methionine <=> 2-Octaprenyl-3-methyl-6-methoxy-1,4-benzoquinone + S-Adenosyl-L-homocysteine (R04990). Catalysed by demethylmenaquinone methyltransferase / 2-methoxy-6-polyprenyl-1,4-benzoquinol methylase: ubiE.
- 2-Octaprenyl-3-methyl-5-hydroxy-6-methoxy-1,4-benzoquinone <=> Ubiquinone-8. 2-Octaprenyl-3-methyl-5-hydroxy-6-methoxy-1,4-benzoquinone + S-Adenosyl-L-methionine <=> Ubiquinone-8 + S-Adenosyl-L-homocysteine (R05614, EC 2.1.1.64). Catalysed by 2-polyprenyl-6-hydroxyphenyl methylase / 3-demethylubiquinone-9 3-methyltransferase: ubiG.
- UDP-glucose <=> D-Glucose 1-phosphate. UTP + D-Glucose 1-phosphate <=> Diphosphate + UDP-glucose (R00289, EC 2.7.7.9). Catalysed by UTP--glucose-1-phosphate uridylyltransferase: galU (PRJBM_00184).
- Enzyme N6-(dihydrolipoyl)lysine + NAD+ <=> Enzyme N6-(lipoyl)lysine + NADH + H+ (R07618, EC 1.8.1.4). Catalysed by dihydrolipoyl dehydrogenase: pdhD1, pdhD2.

[Other genes on the map]
- ppdK (PRJBM_00463): pyruvate phosphate dikinase [K01006; EC 2.7.9.1]
- plsX (PRJBM_00751): putative glycerol-3-phosphate acyltransferase PlsX [K03621; EC 2.3.1.274]

[Modules complete in this genome]
- Shikimate pathway, phosphoenolpyruvate + erythrose-4P => chorismate (M00022)
- Threonine biosynthesis, aspartate => homoserine => threonine (M00018)

[Related pathways]
- Glycolysis / Gluconeogenesis; Citrate cycle (TCA cycle); Pentose phosphate pathway; Mycolic acid biosynthesis; Ubiquinone and other terpenoid-quinone biosynthesis; Arginine biosynthesis; Purine metabolism; Alanine, aspartate and glutamate metabolism; Glycine, serine and threonine metabolism; Monobactam biosynthesis; Cysteine and methionine metabolism; Valine, leucine and isoleucine degradation; Valine, leucine and isoleucine biosynthesis; Lysine biosynthesis; Carbapenem biosynthesis; Histidine metabolism; Tryptophan metabolism; Phenylalanine, tyrosine and tryptophan biosynthesis; Novobiocin biosynthesis; Cyanoamino acid metabolism; Starch and sucrose metabolism; Streptomycin biosynthesis; Glycerophospholipid metabolism; Glyoxylate and dicarboxylate metabolism; Butanoate metabolism; Riboflavin metabolism; Pantothenate and CoA biosynthesis; Porphyrin metabolism; Terpenoid backbone biosynthesis; Carotenoid biosynthesis; Biosynthesis of various plant secondary metabolites
